Path2Models BMID000000140446: Ascorbate and aldarate metabolism
Organism: Anaeromyxobacter sp. (strain Fw109-5)
1 reaction and 5 genes.
The model assigns no subsystems; reactions are grouped by the KEGG pathway of their KEGG reaction, so a group may be only a fragment of its pathway. Arrows are two-way because the pipeline did not curate directions.

- H2O + UDP-D-glucose(2-) + 2 NAD(+) <=> 3 H(+) + 2 NADH(2-) + UDP-alpha-D-glucuronate(3-) in the intracellular. UDP-glucose:NAD+ 6-oxidoreductase (EC 1.1.1.22), encoded by Anae109_3213 or Anae109_4447 or MetaCyc_GHMT_1236_MONOMER or MetaCyc_GHMT_3246_MONOMER or MetaCyc_GHMT_4501_MONOMER.